blankName (saracardoso/Metabolic_Models): Transport reactions (part 20 of 21)
Organism: Homo sapiens
4034 reactions and 586 genes.

reaction | equation | compartment | EC | gene rule | PMID
Transport of 15(S)-HEPE, Active Transport | 15(S)-HEPE [cytosol] + ATP [cytosol] + H2O [cytosol] → ADP [cytosol] + H+ [cytosol] + Pi [cytosol] + 15(S)-HEPE [extracellular] | several | - | - | 24653705, 9831619, 5555776, 23104810 Closed in the default model.
Transport of 15(S)-HEPE, Diffusion | 15(S)-HEPE [extracellular] → 15(S)-HEPE [cytosol] | several | - | - | 17494091, 17164132, 8593700
Transport of 14, 15-DIHETE, Active Transport | 14,15-DiHETE [cytosol] + ATP [cytosol] + H2O [cytosol] → ADP [cytosol] + H+ [cytosol] + Pi [cytosol] + 14,15-DiHETE [extracellular] | several | - | - | 24653705, 9831619, 5555776, 23104810
Transport of 14, 15-DIHETE, Diffusion | 14,15-DiHETE [extracellular] → 14,15-DiHETE [cytosol] | several | - | - | 17494091, 17164132, 8593700 Closed in the default model.
Malonate Transport, Antiport with Chloride | chloride [extracellular] + malonate [cytosol] → chloride [cytosol] + malonate [extracellular] | several | - | - | 3627105 Closed in the default model.
Transport of L-Cysteate, Taurine Transport System | chloride [extracellular] + 2 Na+ [extracellular] + L-cysteate [extracellular] → chloride [cytosol] + L-cysteate [cytosol] + 2 Na+ [cytosol] | several | - | - | 4716833 Closed in the default model.
Transport of L-Cysteate, Diffusion | L-cysteate [cytosol] → L-cysteate [mitochondria] | several | - | - | -
Secretion of P-Cresol Sulfate | P-Cresol Sulfate [cytosol] → P-Cresol Sulfate [extracellular] | several | - | - | 21343587
Uptake of P-Cresol Sulfate | P-Cresol Sulfate [extracellular] → P-Cresol Sulfate [cytosol] | several | - | - | 21343587 Closed in the default model.
3-Hydroxycinnamic Acid Uptake | 3-Hydroxycinnamic Acid [extracellular] → 3-Hydroxycinnamic Acid [cytosol] | several | - | - | 12904817 Closed in the default model.
3-Hydroxycinanmic Acid Secretion | 3-Hydroxycinnamic Acid [cytosol] → 3-Hydroxycinnamic Acid [extracellular] | several | - | - | 12904817 Closed in the default model.
3-Hydroxyphenylpropionic Acid Uptake | 3-Hydroxyphenylpropionic Acid (3-Hppa) [extracellular] → 3-Hydroxyphenylpropionic Acid (3-Hppa) [cytosol] | several | - | - | 12904817, 12663291 Closed in the default model.
3-Hydroxyphenylpropionic Acid Secretion | 3-Hydroxyphenylpropionic Acid (3-Hppa) [cytosol] → 3-Hydroxyphenylpropionic Acid (3-Hppa) [extracellular] | several | - | - | 12904817, 12663291 Closed in the default model.
Transport of L-Normetanephrine | normetanephrine [extracellular] → normetanephrine [cytosol] | several | - | - | 24870542 Closed in the default model.
L-Normetanephrine Seceretion via Secretory Vesicle (ATP Driven) | 2 ATP [cytosol] + 2 H2O [cytosol] + 3 normetanephrine [cytosol] → 2 ADP [cytosol] + 2 H+ [cytosol] + 2 Pi [cytosol] + 3 normetanephrine [extracellular] | several | - | - | 21749716
N-Acetylneuraminate Proton Symport | H+ [extracellular] + N-acetylneuraminate [extracellular] → H+ [cytosol] + N-acetylneuraminate [cytosol] | several | 3.1.4.12 | - | 21749716 Closed in the default model.
N-Acetylneuraminate Export | N-acetylneuraminate [cytosol] → N-acetylneuraminate [extracellular] | several | - | - | 25901891
Transport of 1-Phosphatidyl-1D-Myo-Inositol | PI pool [cytosol] → PI pool [extracellular] | several | - | - | 8145081 Closed in the default model.
Transport of 1-Phosphatidyl-1D-Myo-Inositol, Vescicular | PI pool [extracellular] → PI pool [cytosol] | several | 3.6.3.44, 3.6.3.1 | - | 10856719
Transport of 1-Palmitoylglycerophosphoinositol | 1-Palmitoylglycerophosphoinositol [cytosol] → 1-Palmitoylglycerophosphoinositol [extracellular] | several | - | - | 8145081 Closed in the default model.
Transport of 1-Palmitoylglycerophosphoinositol, Vescicular | 1-Palmitoylglycerophosphoinositol [extracellular] → 1-Palmitoylglycerophosphoinositol [cytosol] | several | - | - | 10856719 Closed in the default model.
Transport of 1-Arachidonoylglycerophosphoinositol | 1-Arachidonoylglycerophosphoinositol [cytosol] → 1-Arachidonoylglycerophosphoinositol [extracellular] | several | - | - | 8145081 Closed in the default model.
Transport of 1-Arachidonoylglycerophosphoinositol, Vescicular | 1-Arachidonoylglycerophosphoinositol [extracellular] → 1-Arachidonoylglycerophosphoinositol [cytosol] | several | - | - | 10856719 Closed in the default model.
Transport of 1-Stearoylglycerophosphoinositol | 1-Stearoylglycerophosphoinositol [cytosol] → 1-Stearoylglycerophosphoinositol [extracellular] | several | - | - | 8145081 Closed in the default model.
Transport of 1-Stearoylglycerophosphoinositol, Vescicular | 1-Stearoylglycerophosphoinositol [extracellular] → 1-Stearoylglycerophosphoinositol [cytosol] | several | - | - | 10856719 Closed in the default model.
Transport of 1-Docosahexenoylglycerophosphocholine (Delta 4, 7, 10, 13, 16, 19), Sn1-Lpc (22:6) | ATP [cytosol] + H2O [cytosol] + 1-Docosahexenoylglycerophosphocholine (Delta 4, 7, 10, 13, 16, 19), Sn1-Lpc (22:6) [cytosol] → ADP [cytosol] + H+ [cytosol] + Pi [cytosol] + 1-Docosahexenoylglycerophosphocholine (Delta 4, 7, 10, 13, 16, 19), Sn1-Lpc (22:6) [extracellular] | several | 3.6.3.44, 3.6.3.1 | ABCB4 or ATP8B1 or ATP8B2 or ABCA1 or ATP10A | 9070263, 11355874, 25947375 Closed in the default model.
Transport of 1-Docosahexenoylglycerophosphocholine (Delta 4, 7, 10, 13, 16, 19), Sn1-Lpc (22:6), Vescicular | 1-Docosahexenoylglycerophosphocholine (Delta 4, 7, 10, 13, 16, 19), Sn1-Lpc (22:6) [extracellular] → 1-Docosahexenoylglycerophosphocholine (Delta 4, 7, 10, 13, 16, 19), Sn1-Lpc (22:6) [cytosol] | several | 3.6.3.44, 3.6.3.1 | - | 10856719 Closed in the default model.
Transport of 2-Linoleoylglycerophosphocholine | ATP [cytosol] + H2O [cytosol] + 2-Linoleoylglycerophosphocholine [cytosol] → ADP [cytosol] + H+ [cytosol] + Pi [cytosol] + 2-Linoleoylglycerophosphocholine [extracellular] | several | 3.6.3.44, 3.6.3.1 | ABCB4 or ATP8B1 or ATP8B2 or ABCA1 or ATP10A | 9070263, 11355874, 25947375 Closed in the default model.
Transport of 2-Linoleoylglycerophosphocholine, Vescicular | 2-Linoleoylglycerophosphocholine [extracellular] → 2-Linoleoylglycerophosphocholine [cytosol] | several | - | - | 10856719 Closed in the default model.
Transport of 2-Oleoylglycerophosphocholine | ATP [cytosol] + H2O [cytosol] + 2-Oleoylglycerophosphocholine [cytosol] → ADP [cytosol] + H+ [cytosol] + Pi [cytosol] + 2-Oleoylglycerophosphocholine [extracellular] | several | 3.6.3.44, 3.6.3.1 | ABCB4 or ATP8B1 or ATP8B2 or ABCA1 or ATP10A | 9070263, 11355874, 25947375 Closed in the default model.
Transport of 2-Oleoylglycerophosphocholine, Vescicular | 2-Oleoylglycerophosphocholine [extracellular] → 2-Oleoylglycerophosphocholine [cytosol] | several | - | - | 10856719 Closed in the default model.
Transport of 2-Stearoylglycerophosphocholine | ATP [cytosol] + H2O [cytosol] + 2-Stearoylglycerophosphocholine [cytosol] → ADP [cytosol] + H+ [cytosol] + Pi [cytosol] + 2-Stearoylglycerophosphocholine [extracellular] | several | 3.6.3.44, 3.6.3.1 | ABCB4 or ATP8B1 or ATP8B2 or ABCA1 or ATP10A | 9070263, 11355874, 25947375 Closed in the default model.
Transport of 2-Stearoylglycerophosphocholine, Vescicular | 2-Stearoylglycerophosphocholine [extracellular] → 2-Stearoylglycerophosphocholine [cytosol] | several | - | - | 10856719 Closed in the default model.
Transport of 1-Arachidonoyl-Glycero-3-Phosphocholine | ATP [cytosol] + H2O [cytosol] + 1-Arachidonoyl-Glycero-3-Phosphocholine [cytosol] → ADP [cytosol] + H+ [cytosol] + Pi [cytosol] + 1-Arachidonoyl-Glycero-3-Phosphocholine [extracellular] | several | 3.6.3.44, 3.6.3.1 | ABCB4 or ATP8B1 or ATP8B2 or ABCA1 or ATP10A | 9070263, 11355874, 25947375 Closed in the default model.
Transport of 1-Arachidonoyl-Glycero-3-Phosphocholine, Vescicular | 1-Arachidonoyl-Glycero-3-Phosphocholine [extracellular] → 1-Arachidonoyl-Glycero-3-Phosphocholine [cytosol] | several | - | - | 10856719 Closed in the default model.
Transport of 1-Docosahexaenoylglycerophosphocholine | ATP [cytosol] + H2O [cytosol] + 1-Docosahexaenoylglycerophosphocholine [cytosol] → ADP [cytosol] + H+ [cytosol] + Pi [cytosol] + 1-Docosahexaenoylglycerophosphocholine [extracellular] | several | 3.6.3.44, 3.6.3.1 | ABCB4 or ATP8B1 or ATP8B2 or ABCA1 or ATP10A | 9070263, 11355874, 25947375 Closed in the default model.
Transport of 1-Docosahexaenoylglycerophosphocholine, Vescicular | 1-Docosahexaenoylglycerophosphocholine [extracellular] → 1-Docosahexaenoylglycerophosphocholine [cytosol] | several | - | - | 10856719 Closed in the default model.
Transport of 1-Eicosadienoylglycerophosphocholine (Delta 11, 14) | ATP [cytosol] + H2O [cytosol] + 1-Eicosadienoylglycerophosphocholine (Delta 11,14) [cytosol] → ADP [cytosol] + H+ [cytosol] + Pi [cytosol] + 1-Eicosadienoylglycerophosphocholine (Delta 11,14) [extracellular] | several | 3.6.3.44, 3.6.3.1 | ABCB4 or ATP8B1 or ATP8B2 or ABCA1 or ATP10A | 9070263, 11355874, 25947375 Closed in the default model.
Transport of 1-Eicosadienoylglycerophosphocholine (Delta 11, 14), Vescicular | 1-Eicosadienoylglycerophosphocholine (Delta 11,14) [extracellular] → 1-Eicosadienoylglycerophosphocholine (Delta 11,14) [cytosol] | several | - | - | 10856719 Closed in the default model.
Transport of 1-Eicosatrienoylglycerophosphocholine (Delta 11, 14, 17) | ATP [cytosol] + H2O [cytosol] + 1-Eicosatrienoylglycerophosphocholine (Delta 11, 14, 17) [cytosol] → ADP [cytosol] + H+ [cytosol] + Pi [cytosol] + 1-Eicosatrienoylglycerophosphocholine (Delta 11, 14, 17) [extracellular] | several | 3.6.3.44, 3.6.3.1 | ABCB4 or ATP8B1 or ATP8B2 or ABCA1 or ATP10A | 9070263, 11355874, 25947375 Closed in the default model.
Transport of 1-Eicosatrienoylglycerophosphocholine (Delta 11, 14, 17), Vescicular | 1-Eicosatrienoylglycerophosphocholine (Delta 11, 14, 17) [extracellular] → 1-Eicosatrienoylglycerophosphocholine (Delta 11, 14, 17) [cytosol] | several | - | - | 10856719 Closed in the default model.
Transport of 1-Heptadecanoylglycerophosphocholine | ATP [cytosol] + H2O [cytosol] + 1-Heptadecanoylglycerophosphocholine [cytosol] → ADP [cytosol] + H+ [cytosol] + Pi [cytosol] + 1-Heptadecanoylglycerophosphocholine [extracellular] | several | 3.6.3.44, 3.6.3.1 | ABCB4 or ATP8B1 or ATP8B2 or ABCA1 or ATP10A | 9070263, 11355874, 25947375 Closed in the default model.
Transport of 1-Heptadecanoylglycerophosphocholine, Vescicular | 1-Heptadecanoylglycerophosphocholine [extracellular] → 1-Heptadecanoylglycerophosphocholine [cytosol] | several | - | - | 10856719 Closed in the default model.
Transport of 1-Linoleoylglycerophosphocholine (Delta 9, 12) | ATP [cytosol] + H2O [cytosol] + 1-Linoleoylglycerophosphocholine (Delta 9,12) [cytosol] → ADP [cytosol] + H+ [cytosol] + Pi [cytosol] + 1-Linoleoylglycerophosphocholine (Delta 9,12) [extracellular] | several | 3.6.3.44, 3.6.3.1 | ABCB4 or ATP8B1 or ATP8B2 or ABCA1 or ATP10A | 9070263, 11355874, 25947375 Closed in the default model.
Transport of 1-Linoleoylglycerophosphocholine (Delta 9, 12), Vescicular | 1-Linoleoylglycerophosphocholine (Delta 9,12) [extracellular] → 1-Linoleoylglycerophosphocholine (Delta 9,12) [cytosol] | several | 3.6.3.44, 3.6.3.1 | - | 10856719 Closed in the default model.
Transport of 1-Myristoylglycerophosphocholine | ATP [cytosol] + H2O [cytosol] + 1-Myristoylglycerophosphocholine [cytosol] → ADP [cytosol] + H+ [cytosol] + Pi [cytosol] + 1-Myristoylglycerophosphocholine [extracellular] | several | 3.6.3.44, 3.6.3.1 | ABCB4 or ATP8B1 or ATP8B2 or ABCA1 or ATP10A | 9070263, 11355874, 25947375 Closed in the default model.
Transport of 1-Myristoylglycerophosphocholine, Vescicular | 1-Myristoylglycerophosphocholine [extracellular] → 1-Myristoylglycerophosphocholine [cytosol] | several | - | - | 10856719 Closed in the default model.
Transport of 1-Pentadecanoylglycerophosphocholine, Sn1-Lpc (15:0) | ATP [cytosol] + H2O [cytosol] + 1-Pentadecanoylglycerophosphocholine, Sn1-Lpc (15:0) [cytosol] → ADP [cytosol] + H+ [cytosol] + Pi [cytosol] + 1-Pentadecanoylglycerophosphocholine, Sn1-Lpc (15:0) [extracellular] | several | 3.6.3.44, 3.6.3.1 | ABCB4 or ATP8B1 or ATP8B2 or ABCA1 or ATP10A | 9070263, 11355874, 25947375 Closed in the default model.
Transport of 1-Pentadecanoylglycerophosphocholine, Sn1-Lpc (15:0), Vescicular | 1-Pentadecanoylglycerophosphocholine, Sn1-Lpc (15:0) [extracellular] → 1-Pentadecanoylglycerophosphocholine, Sn1-Lpc (15:0) [cytosol] | several | - | - | 10856719 Closed in the default model.
Transport of 1-Octadeca-Trienoylglycerophosphocholine, Sn1-Lpc (18:3, Delta 9, 12, 15) | ATP [cytosol] + H2O [cytosol] + 1-Octadeca-Trienoylglycerophosphocholine, Sn1-Lpc (18:3, Delta 9, 12, 15) [cytosol] → ADP [cytosol] + H+ [cytosol] + Pi [cytosol] + 1-Octadeca-Trienoylglycerophosphocholine, Sn1-Lpc (18:3, Delta 9, 12, 15) [extracellular] | several | 3.6.3.44, 3.6.3.1 | ABCB4 or ATP8B1 or ATP8B2 or ABCA1 or ATP10A | 9070263, 11355874, 25947375 Closed in the default model.
Transport of 1-Octadeca-Trienoylglycerophosphocholine, Sn1-Lpc (18:3, Delta 9, 12, 15), Vescicular | 1-Octadeca-Trienoylglycerophosphocholine, Sn1-Lpc (18:3, Delta 9, 12, 15) [extracellular] → 1-Octadeca-Trienoylglycerophosphocholine, Sn1-Lpc (18:3, Delta 9, 12, 15) [cytosol] | several | - | - | 10856719 Closed in the default model.
Transport of 1-Octadeca-Trienoylglycerophosphocholine, Sn1-Lpc (18:3, Delta 6, 9, 12) | ATP [cytosol] + H2O [cytosol] + 1-Octadeca-Trienoylglycerophosphocholine, Sn1-Lpc (18:3, Delta 6, 9, 12) [cytosol] → ADP [cytosol] + H+ [cytosol] + Pi [cytosol] + 1-Octadeca-Trienoylglycerophosphocholine, Sn1-Lpc (18:3, Delta 6, 9, 12) [extracellular] | several | 3.6.3.44, 3.6.3.1 | ABCB4 or ATP8B1 or ATP8B2 or ABCA1 or ATP10A | 9070263, 11355874, 25947375 Closed in the default model.
Transport of 1-Octadeca-Trienoylglycerophosphocholine, Sn1-Lpc (18:3, Delta 6, 9, 12), Vescicular | 1-Octadeca-Trienoylglycerophosphocholine, Sn1-Lpc (18:3, Delta 6, 9, 12) [extracellular] → 1-Octadeca-Trienoylglycerophosphocholine, Sn1-Lpc (18:3, Delta 6, 9, 12) [cytosol] | several | - | - | 10856719 Closed in the default model.
Transport of 1-NoNADecanoylglycerophosphocholine, Sn1-Lpc (19:0) | ATP [cytosol] + H2O [cytosol] + 1-Nonadecanoylglycerophosphocholine, Sn1-Lpc (19:0) [cytosol] → ADP [cytosol] + H+ [cytosol] + Pi [cytosol] + 1-Nonadecanoylglycerophosphocholine, Sn1-Lpc (19:0) [extracellular] | several | 3.6.3.44, 3.6.3.1 | ABCB4 or ATP8B1 or ATP8B2 or ABCA1 or ATP10A | 9070263, 11355874, 25947375 Closed in the default model.
Transport of 1-NoNADecanoylglycerophosphocholine, Sn1-Lpc (19:0), Vescicular | 1-Nonadecanoylglycerophosphocholine, Sn1-Lpc (19:0) [extracellular] → 1-Nonadecanoylglycerophosphocholine, Sn1-Lpc (19:0) [cytosol] | several | 3.6.3.44, 3.6.3.1 | - | 10856719 Closed in the default model.
Transport of 1-Eicosenoylglycerophosphocholine (Delta 11) , Sn1-Lpc (20:1) | ATP [cytosol] + H2O [cytosol] + 1-Eicosenoylglycerophosphocholine (Delta 11) ,Sn1-Lpc (20:1) [cytosol] → ADP [cytosol] + H+ [cytosol] + Pi [cytosol] + 1-Eicosenoylglycerophosphocholine (Delta 11) ,Sn1-Lpc (20:1) [extracellular] | several | 3.6.3.44, 3.6.3.1 | ABCB4 or ATP8B1 or ATP8B2 or ABCA1 or ATP10A | 9070263, 11355874, 25947375 Closed in the default model.
Transport of 1-Eicosenoylglycerophosphocholine (Delta 11) , Sn1-Lpc (20:1), Vescicular | 1-Eicosenoylglycerophosphocholine (Delta 11) ,Sn1-Lpc (20:1) [extracellular] → 1-Eicosenoylglycerophosphocholine (Delta 11) ,Sn1-Lpc (20:1) [cytosol] | several | 3.6.3.44, 3.6.3.1 | - | 10856719 Closed in the default model.
Transport of 1-Dihomo-Linolenoylglycerophosphocholine (20:3, Delta 8, 11, 14), Lysopc A C20:3 | ATP [cytosol] + H2O [cytosol] + 1-Dihomo-Linolenoylglycerophosphocholine (20:3, Delta 8, 11, 14), Lysopc A C20:3 [cytosol] → ADP [cytosol] + H+ [cytosol] + Pi [cytosol] + 1-Dihomo-Linolenoylglycerophosphocholine (20:3, Delta 8, 11, 14), Lysopc A C20:3 [extracellular] | several | 3.6.3.44, 3.6.3.1 | ABCB4 or ATP8B1 or ATP8B2 or ABCA1 or ATP10A | 9070263, 11355874, 25947375 Closed in the default model.
Transport of 1-Dihomo-Linolenoylglycerophosphocholine (20:3, Delta 8, 11, 14), Lysopc A C20:3, Vescicular | 1-Dihomo-Linolenoylglycerophosphocholine (20:3, Delta 8, 11, 14), Lysopc A C20:3 [extracellular] → 1-Dihomo-Linolenoylglycerophosphocholine (20:3, Delta 8, 11, 14), Lysopc A C20:3 [cytosol] | several | 3.6.3.44, 3.6.3.1 | - | 10856719 Closed in the default model.
Transport of 1-Eicosatetraenoylglycerophosphocholine (Delta 8, 11, 14, 17), Sn1-Lpc (20:4) | ATP [cytosol] + H2O [cytosol] + 1-Eicosatetraenoylglycerophosphocholine (Delta 8, 11, 14, 17), Sn1-Lpc (20:4) [cytosol] → ADP [cytosol] + H+ [cytosol] + Pi [cytosol] + 1-Eicosatetraenoylglycerophosphocholine (Delta 8, 11, 14, 17), Sn1-Lpc (20:4) [extracellular] | several | 3.6.3.44, 3.6.3.1 | ABCB4 or ATP8B1 or ATP8B2 or ABCA1 or ATP10A | 9070263, 11355874, 25947375 Closed in the default model.
Transport of 1-Eicosatetraenoylglycerophosphocholine (Delta 8, 11, 14, 17), Sn1-Lpc (20:4), Vescicular | 1-Eicosatetraenoylglycerophosphocholine (Delta 8, 11, 14, 17), Sn1-Lpc (20:4) [extracellular] → 1-Eicosatetraenoylglycerophosphocholine (Delta 8, 11, 14, 17), Sn1-Lpc (20:4) [cytosol] | several | 3.6.3.44, 3.6.3.1 | - | 10856719 Closed in the default model.
Transport of 1-Eicosapentenoylglycerophosphocholine (Delta 5, 8, 11, 14, 17), Sn1-Lpc (20:5) | ATP [cytosol] + H2O [cytosol] + 1-Eicosapentenoylglycerophosphocholine (Delta 5, 8, 11, 14, 17), Sn1-Lpc (20:5) [cytosol] → ADP [cytosol] + H+ [cytosol] + Pi [cytosol] + 1-Eicosapentenoylglycerophosphocholine (Delta 5, 8, 11, 14, 17), Sn1-Lpc (20:5) [extracellular] | several | 3.6.3.44, 3.6.3.1 | ABCB4 or ATP8B1 or ATP8B2 or ABCA1 or ATP10A | 9070263, 11355874, 25947375 Closed in the default model.
Transport of 1-Eicosapentenoylglycerophosphocholine (Delta 5, 8, 11, 14, 17), Sn1-Lpc (20:5), Vescicular | 1-Eicosapentenoylglycerophosphocholine (Delta 5, 8, 11, 14, 17), Sn1-Lpc (20:5) [extracellular] → 1-Eicosapentenoylglycerophosphocholine (Delta 5, 8, 11, 14, 17), Sn1-Lpc (20:5) [cytosol] | several | 3.6.3.44, 3.6.3.1 | - | 10856719 Closed in the default model.
Transport of 1-Docosatetraenoylglycerophosphocholine (Delta 7, 10, 13, 16), Sn1-Lpc (22:4) | ATP [cytosol] + H2O [cytosol] + 1-Docosatetraenoylglycerophosphocholine (Delta 7, 10, 13, 16), Sn1-Lpc (22:4) [cytosol] → ADP [cytosol] + H+ [cytosol] + Pi [cytosol] + 1-Docosatetraenoylglycerophosphocholine (Delta 7, 10, 13, 16), Sn1-Lpc (22:4) [extracellular] | several | 3.6.3.44, 3.6.3.1 | ABCB4 or ATP8B1 or ATP8B2 or ABCA1 or ATP10A | 9070263, 11355874, 25947375 Closed in the default model.
Transport of 1-Docosatetraenoylglycerophosphocholine (Delta 7, 10, 13, 16), Sn1-Lpc (22:4), Vescicular | 1-Docosatetraenoylglycerophosphocholine (Delta 7, 10, 13, 16), Sn1-Lpc (22:4) [extracellular] → 1-Docosatetraenoylglycerophosphocholine (Delta 7, 10, 13, 16), Sn1-Lpc (22:4) [cytosol] | several | 3.6.3.44, 3.6.3.1 | - | 10856719 Closed in the default model.
Transport of 1-Docosapentenoylglycerophosphocholine (Delta 7, 10, 13, 16, 19), Sn1-Lpc (22:5)-W3 | ATP [cytosol] + H2O [cytosol] + 1-Docosapentenoylglycerophosphocholine (Delta 7, 10, 13, 16, 19), Sn1-Lpc (22:5)-W3 [cytosol] → ADP [cytosol] + H+ [cytosol] + Pi [cytosol] + 1-Docosapentenoylglycerophosphocholine (Delta 7, 10, 13, 16, 19), Sn1-Lpc (22:5)-W3 [extracellular] | several | 3.6.3.44, 3.6.3.1 | ABCB4 or ATP8B1 or ATP8B2 or ABCA1 or ATP10A | 9070263, 11355874, 25947375 Closed in the default model.
Transport of 1-Docosapentenoylglycerophosphocholine (Delta 7, 10, 13, 16, 19), Sn1-Lpc (22:5)-W3, Vescicular | 1-Docosapentenoylglycerophosphocholine (Delta 7, 10, 13, 16, 19), Sn1-Lpc (22:5)-W3 [extracellular] → 1-Docosapentenoylglycerophosphocholine (Delta 7, 10, 13, 16, 19), Sn1-Lpc (22:5)-W3 [cytosol] | several | 3.6.3.44, 3.6.3.1 | - | 10856719 Closed in the default model.
Transport of 1-Docosapentenoylglycerophosphocholine (Delta 4, 7, 10, 13, 16), Sn1-Lpc (22:5)-W6 | ATP [cytosol] + H2O [cytosol] + 1-Docosapentenoylglycerophosphocholine (Delta 4, 7, 10, 13, 16), Sn1-Lpc (22:5)-W6 [cytosol] → ADP [cytosol] + H+ [cytosol] + Pi [cytosol] + 1-Docosapentenoylglycerophosphocholine (Delta 4, 7, 10, 13, 16), Sn1-Lpc (22:5)-W6 [extracellular] | several | 3.6.3.44, 3.6.3.1 | ABCB4 or ATP8B1 or ATP8B2 or ABCA1 or ATP10A | 9070263, 11355874, 25947375 Closed in the default model.
Transport of 1-Docosapentenoylglycerophosphocholine (Delta 4, 7, 10, 13, 16), Sn1-Lpc (22:5)-W6, Vescicular | 1-Docosapentenoylglycerophosphocholine (Delta 4, 7, 10, 13, 16), Sn1-Lpc (22:5)-W6 [extracellular] → 1-Docosapentenoylglycerophosphocholine (Delta 4, 7, 10, 13, 16), Sn1-Lpc (22:5)-W6 [cytosol] | several | 3.6.3.44, 3.6.3.1 | - | 10856719 Closed in the default model.
Transport of 1-Lignocericylglycerophosphocholine (24:0), Lysopc A C24 | ATP [cytosol] + H2O [cytosol] + 1-Lignocericylglycerophosphocholine (24:0), Lysopc A C24 [cytosol] → ADP [cytosol] + H+ [cytosol] + Pi [cytosol] + 1-Lignocericylglycerophosphocholine (24:0), Lysopc A C24 [extracellular] | several | 3.6.3.44, 3.6.3.1 | ABCB4 or ATP8B1 or ATP8B2 or ABCA1 or ATP10A | 9070263, 11355874, 25947375 Closed in the default model.
Transport of 1-Lignocericylglycerophosphocholine (24:0), Lysopc A C24, Vescicular | 1-Lignocericylglycerophosphocholine (24:0), Lysopc A C24 [extracellular] → 1-Lignocericylglycerophosphocholine (24:0), Lysopc A C24 [cytosol] | several | 3.6.3.44, 3.6.3.1 | - | 10856719 Closed in the default model.
Transport of 1-Oleoylglycerophosphocholine (Delta 9) | ATP [cytosol] + H2O [cytosol] + 1-Oleoylglycerophosphocholine (Delta 9) [cytosol] → ADP [cytosol] + H+ [cytosol] + Pi [cytosol] + 1-Oleoylglycerophosphocholine (Delta 9) [extracellular] | several | 3.6.3.44, 3.6.3.1 | ABCB4 or ATP8B1 or ATP8B2 or ABCA1 or ATP10A | 9070263, 11355874, 25947375 Closed in the default model.
Transport of 1-Oleoylglycerophosphocholine (Delta 9), Vescicular | 1-Oleoylglycerophosphocholine (Delta 9) [extracellular] → 1-Oleoylglycerophosphocholine (Delta 9) [cytosol] | several | 3.6.3.44, 3.6.3.1 | - | 10856719 Closed in the default model.
Transport of 1-Palmitoleoylglycerophosphocholine (Delta 9) | ATP [cytosol] + H2O [cytosol] + 1-Palmitoleoylglycerophosphocholine (Delta 9) [cytosol] → ADP [cytosol] + H+ [cytosol] + Pi [cytosol] + 1-Palmitoleoylglycerophosphocholine (Delta 9) [extracellular] | several | 3.6.3.44, 3.6.3.1 | ABCB4 or ATP8B1 or ATP8B2 or ABCA1 or ATP10A | 9070263, 11355874, 25947375 Closed in the default model.
Transport of 1-Palmitoleoylglycerophosphocholine (Delta 9), Vescicular | 1-Palmitoleoylglycerophosphocholine (Delta 9) [extracellular] → 1-Palmitoleoylglycerophosphocholine (Delta 9) [cytosol] | several | 3.6.3.44, 3.6.3.1 | - | 10856719 Closed in the default model.
Transport of 1-Stearoylglycerophosphocholine | ATP [cytosol] + H2O [cytosol] + 1-Stearoylglycerophosphocholine [cytosol] → ADP [cytosol] + H+ [cytosol] + Pi [cytosol] + 1-Stearoylglycerophosphocholine [extracellular] | several | 3.6.3.44, 3.6.3.1 | ABCB4 or ATP8B1 or ATP8B2 or ABCA1 or ATP10A | 9070263, 11355874, 25947375 Closed in the default model.
Transport of 1-Stearoylglycerophosphocholine, Vescicular | 1-Stearoylglycerophosphocholine [extracellular] → 1-Stearoylglycerophosphocholine [cytosol] | several | 3.6.3.44, 3.6.3.1 | - | 10856719 Closed in the default model.
Transport of 1-Didecanoylglycerophosphoethanolamine (C12:0 Pe) | ATP [cytosol] + H2O [cytosol] + 1-Didecanoylglycerophosphoethanolamine (C12:0 Pe) [cytosol] → ADP [cytosol] + H+ [cytosol] + Pi [cytosol] + 1-Didecanoylglycerophosphoethanolamine (C12:0 Pe) [extracellular] | several | 3.6.3.1 | ATP11A or ATP11C | 25947375 Closed in the default model.
Transport of 1-Didecanoylglycerophosphoethanolamine (C12:0 Pe), Vescicular | 1-Didecanoylglycerophosphoethanolamine (C12:0 Pe) [extracellular] → 1-Didecanoylglycerophosphoethanolamine (C12:0 Pe) [cytosol] | several | 3.6.3.44, 3.6.3.1 | - | 10856719 Closed in the default model.
Transport of 1-Tridecanoylglycerophosphoethanolamine (C13:0 Pe) | ATP [cytosol] + H2O [cytosol] + 1-Tridecanoylglycerophosphoethanolamine (C13:0 Pe) [cytosol] → ADP [cytosol] + H+ [cytosol] + Pi [cytosol] + 1-Tridecanoylglycerophosphoethanolamine (C13:0 Pe) [extracellular] | several | 3.6.3.1 | ATP11A or ATP11C | 25947375 Closed in the default model.
Transport of 1-Tridecanoylglycerophosphoethanolamine (C13:0 Pe), Vescicular | 1-Tridecanoylglycerophosphoethanolamine (C13:0 Pe) [extracellular] → 1-Tridecanoylglycerophosphoethanolamine (C13:0 Pe) [cytosol] | several | 3.6.3.44, 3.6.3.1 | - | 10856719 Closed in the default model.
Transport of 1-Myristoylglycerophosphoethanolamine (C14:0 Pe) | ATP [cytosol] + H2O [cytosol] + 1-Myristoylglycerophosphoethanolamine (C14:0 Pe) [cytosol] → ADP [cytosol] + H+ [cytosol] + Pi [cytosol] + 1-Myristoylglycerophosphoethanolamine (C14:0 Pe) [extracellular] | several | 3.6.3.1 | ATP11A or ATP11C | 25947375 Closed in the default model.
Transport of 1-Myristoylglycerophosphoethanolamine (C14:0 Pe), Vescicular | 1-Myristoylglycerophosphoethanolamine (C14:0 Pe) [extracellular] → 1-Myristoylglycerophosphoethanolamine (C14:0 Pe) [cytosol] | several | 3.6.3.44, 3.6.3.1 | - | 10856719 Closed in the default model.
Transport of 1-Pentadecanoylglycerophosphoethanolamine (C15:0 Pe) | ATP [cytosol] + H2O [cytosol] + 1-Pentadecanoylglycerophosphoethanolamine (C15:0 Pe) [cytosol] → ADP [cytosol] + H+ [cytosol] + Pi [cytosol] + 1-Pentadecanoylglycerophosphoethanolamine (C15:0 Pe) [extracellular] | several | 3.6.3.1 | ATP11A or ATP11C | 25947375 Closed in the default model.
Transport of 1-Pentadecanoylglycerophosphoethanolamine (C15:0 Pe), Vescicular | 1-Pentadecanoylglycerophosphoethanolamine (C15:0 Pe) [extracellular] → 1-Pentadecanoylglycerophosphoethanolamine (C15:0 Pe) [cytosol] | several | 3.6.3.44, 3.6.3.1 | - | 10856719 Closed in the default model.
Transport of 1-Hexadecenoylglycerophosphoethanolamine (C16:1 Pe, Delta 9) | ATP [cytosol] + H2O [cytosol] + 1-Hexadecenoylglycerophosphoethanolamine (C16:1 Pe, Delta 9) [cytosol] → ADP [cytosol] + H+ [cytosol] + Pi [cytosol] + 1-Hexadecenoylglycerophosphoethanolamine (C16:1 Pe, Delta 9) [extracellular] | several | 3.6.3.1 | ATP11A or ATP11C | 25947375 Closed in the default model.
Transport of 1-Hexadecenoylglycerophosphoethanolamine (C16:1 Pe, Delta 9), Vescicular | 1-Hexadecenoylglycerophosphoethanolamine (C16:1 Pe, Delta 9) [extracellular] → 1-Hexadecenoylglycerophosphoethanolamine (C16:1 Pe, Delta 9) [cytosol] | several | 3.6.3.44, 3.6.3.1 | - | 10856719 Closed in the default model.
Transport of 1-Heptadecanoylglycerophosphoethanolamine (C17:0 Pe) | ATP [cytosol] + H2O [cytosol] + 1-Heptadecanoylglycerophosphoethanolamine (C17:0 Pe) [cytosol] → ADP [cytosol] + H+ [cytosol] + Pi [cytosol] + 1-Heptadecanoylglycerophosphoethanolamine (C17:0 Pe) [extracellular] | several | 3.6.3.1 | ATP11A or ATP11C | 25947375 Closed in the default model.
Transport of 1-Heptadecanoylglycerophosphoethanolamine (C17:0 Pe), Vescicular | 1-Heptadecanoylglycerophosphoethanolamine (C17:0 Pe) [extracellular] → 1-Heptadecanoylglycerophosphoethanolamine (C17:0 Pe) [cytosol] | several | 3.6.3.44, 3.6.3.1 | - | 10856719 Closed in the default model.
1-Eicosatrienoylglycerophosphoethanolamine (Delta 11, 14, 17), Lpe (20:3) | ATP [cytosol] + H2O [cytosol] + 1-Eicosatrienoylglycerophosphoethanolamine (Delta 11, 14, 17), Lpe (20:3) [cytosol] → ADP [cytosol] + H+ [cytosol] + Pi [cytosol] + 1-Eicosatrienoylglycerophosphoethanolamine (Delta 11, 14, 17), Lpe (20:3) [extracellular] | several | 3.6.3.1 | ATP11A or ATP11C | 25947375 Closed in the default model.
1-Eicosatrienoylglycerophosphoethanolamine (Delta 11, 14, 17), Lpe (20:3), Vescicular | 1-Eicosatrienoylglycerophosphoethanolamine (Delta 11, 14, 17), Lpe (20:3) [extracellular] → 1-Eicosatrienoylglycerophosphoethanolamine (Delta 11, 14, 17), Lpe (20:3) [cytosol] | several | 3.6.3.44, 3.6.3.1 | - | 10856719 Closed in the default model.
Transport of 1-Docosahexenoylglyceroethanolamine (Delta 4, 7, 10, 13, 16, 19), Lpe (22:6) | ATP [cytosol] + H2O [cytosol] + 1-Docosahexenoylglyceroethanolamine (Delta 4, 7, 10, 13, 16, 19), Lpe (22:6) [cytosol] → ADP [cytosol] + H+ [cytosol] + Pi [cytosol] + 1-Docosahexenoylglyceroethanolamine (Delta 4, 7, 10, 13, 16, 19), Lpe (22:6) [extracellular] | several | 3.6.3.1 | ATP11A or ATP11C | 25947375 Closed in the default model.
Transport of 1-Docosahexenoylglyceroethanolamine (Delta 4, 7, 10, 13, 16, 19), Lpe (22:6), Vescicular | 1-Docosahexenoylglyceroethanolamine (Delta 4, 7, 10, 13, 16, 19), Lpe (22:6) [extracellular] → 1-Docosahexenoylglyceroethanolamine (Delta 4, 7, 10, 13, 16, 19), Lpe (22:6) [cytosol] | several | 3.6.3.44, 3.6.3.1 | - | 10856719 Closed in the default model.
Transport of 2-Linoleoylglycerophosphoethanolamine | ATP [cytosol] + H2O [cytosol] + 2-Linoleoylglycerophosphoethanolamine [cytosol] → ADP [cytosol] + H+ [cytosol] + Pi [cytosol] + 2-Linoleoylglycerophosphoethanolamine [extracellular] | several | 3.6.3.1 | ATP11A or ATP11C | 25947375 Closed in the default model.
Transport of 2-Linoleoylglycerophosphoethanolamine, Vescicular | 2-Linoleoylglycerophosphoethanolamine [extracellular] → 2-Linoleoylglycerophosphoethanolamine [cytosol] | several | 3.6.3.44, 3.6.3.1 | - | 10856719 Closed in the default model.
Transport of 1-Arachidonoyl-Sn-Glycero-3-Phosphoethanolamine | ATP [cytosol] + H2O [cytosol] + 1-Arachidonoyl-Sn-Glycero-3-Phosphoethanolamine [cytosol] → ADP [cytosol] + H+ [cytosol] + Pi [cytosol] + 1-Arachidonoyl-Sn-Glycero-3-Phosphoethanolamine [extracellular] | several | 3.6.3.1 | ATP11A or ATP11C | 25947375 Closed in the default model.
Transport of 1-Arachidonoyl-Sn-Glycero-3-Phosphoethanolamine, Vescicular | 1-Arachidonoyl-Sn-Glycero-3-Phosphoethanolamine [extracellular] → 1-Arachidonoyl-Sn-Glycero-3-Phosphoethanolamine [cytosol] | several | 3.6.3.44, 3.6.3.1 | - | 10856719 Closed in the default model.
Transport of 1-Dihomo-Linolenoylglycerophosphoethanolamine (20:3, Delta 8, 11, 14) | ATP [cytosol] + H2O [cytosol] + 1-Dihomo-Linolenoylglycerophosphoethanolamine (20:3, Delta 8, 11, 14) [cytosol] → ADP [cytosol] + H+ [cytosol] + Pi [cytosol] + 1-Dihomo-Linolenoylglycerophosphoethanolamine (20:3, Delta 8, 11, 14) [extracellular] | several | 3.6.3.1 | ATP11A or ATP11C | 25947375 Closed in the default model.
Transport of 1-Dihomo-Linolenoylglycerophosphoethanolamine (20:3, Delta 8, 11, 14), Vescicular | 1-Dihomo-Linolenoylglycerophosphoethanolamine (20:3, Delta 8, 11, 14) [extracellular] → 1-Dihomo-Linolenoylglycerophosphoethanolamine (20:3, Delta 8, 11, 14) [cytosol] | several | 3.6.3.44, 3.6.3.1 | - | 10856719 Closed in the default model.
Transport of 1-Linoleoylglycerophosphoethanolamine (Delta 9, 12) | ATP [cytosol] + H2O [cytosol] + 1-Linoleoylglycerophosphoethanolamine (Delta 9,12) [cytosol] → ADP [cytosol] + H+ [cytosol] + Pi [cytosol] + 1-Linoleoylglycerophosphoethanolamine (Delta 9,12) [extracellular] | several | 3.6.3.1 | ATP11A or ATP11C | 25947375 Closed in the default model.
Transport of 1-Linoleoylglycerophosphoethanolamine (Delta 9, 12), Vescicular | 1-Linoleoylglycerophosphoethanolamine (Delta 9,12) [extracellular] → 1-Linoleoylglycerophosphoethanolamine (Delta 9,12) [cytosol] | several | 3.6.3.44, 3.6.3.1 | - | 10856719 Closed in the default model.
Transport of 1-Palmitoylglycerophosphoethanolamine | ATP [cytosol] + H2O [cytosol] + 1-Palmitoylglycerophosphoethanolamine [cytosol] → ADP [cytosol] + H+ [cytosol] + Pi [cytosol] + 1-Palmitoylglycerophosphoethanolamine [extracellular] | several | 3.6.3.1 | ATP11A or ATP11C | 25947375 Closed in the default model.
Transport of 1-Palmitoylglycerophosphoethanolamine, Vescicular | 1-Palmitoylglycerophosphoethanolamine [extracellular] → 1-Palmitoylglycerophosphoethanolamine [cytosol] | several | 3.6.3.1 | - | 10856719 Closed in the default model.
Transport of 1-Oleoylglycerophosphoethanolamine (Delta 9) | ATP [cytosol] + H2O [cytosol] + 1-Oleoylglycerophosphoethanolamine (Delta 9) [cytosol] → ADP [cytosol] + H+ [cytosol] + Pi [cytosol] + 1-Oleoylglycerophosphoethanolamine (Delta 9) [extracellular] | several | 3.6.3.1 | ATP11A or ATP11C | 25947375 Closed in the default model.
Transport of 1-Oleoylglycerophosphoethanolamine (Delta 9), Vescicular | 1-Oleoylglycerophosphoethanolamine (Delta 9) [extracellular] → 1-Oleoylglycerophosphoethanolamine (Delta 9) [cytosol] | several | 3.6.3.1 | - | 10856719 Closed in the default model.
Transport of 1-Palmitoylglycerophosphocholine | ATP [cytosol] + H2O [cytosol] + 1-Palmitoylglycerophosphocholine [cytosol] → ADP [cytosol] + H+ [cytosol] + Pi [cytosol] + 1-Palmitoylglycerophosphocholine [extracellular] | several | 3.6.3.44, 3.6.3.1 | ABCB4 or ATP8B1 or ATP8B2 or ABCA1 or ATP10A | 9070263, 11355874, 25947375 Closed in the default model.
Transport of 1-Palmitoylglycerophosphocholine, Vescicular | 1-Palmitoylglycerophosphocholine [extracellular] → 1-Palmitoylglycerophosphocholine [cytosol] | several | 3.6.3.44, 3.6.3.1 | - | 10856719 Closed in the default model.
Transport of 1-Stearoylglycerophosphoethanolamine | ATP [cytosol] + H2O [cytosol] + 1-Stearoylglycerophosphoethanolamine [cytosol] → ADP [cytosol] + H+ [cytosol] + Pi [cytosol] + 1-Stearoylglycerophosphoethanolamine [extracellular] | several | 3.6.3.1 | ATP11A or ATP11C | 25947375 Closed in the default model.
Transport of 1-Stearoylglycerophosphoethanolamine, Vescicular | 1-Stearoylglycerophosphoethanolamine [extracellular] → 1-Stearoylglycerophosphoethanolamine [cytosol] | several | 3.6.3.1 | - | 10856719 Closed in the default model.
Transport of Sphingomyelin (D18:0/24:1) | Sm (D18:0/24:1), Sphingomyelin [cytosol] → Sm (D18:0/24:1), Sphingomyelin [extracellular] | several | - | - | - Closed in the default model.
Transport of Sphingomyelin (D18:0/24:1) Vescicular Transport | Sm (D18:0/24:1), Sphingomyelin [extracellular] → Sm (D18:0/24:1), Sphingomyelin [cytosol] | several | 3.6.3.1 | - | 11581500, 10856719 Closed in the default model.
Transport of Sphingomyelin (D18:0/24:1), Active Transport | ATP [cytosol] + H2O [cytosol] + Sm (D18:0/24:1), Sphingomyelin [cytosol] → ADP [cytosol] + H+ [cytosol] + Pi [cytosol] + Sm (D18:0/24:1), Sphingomyelin [extracellular] | several | 3.6.3.44 | ABCB1 or ABCC1 | - Closed in the default model.
Transport of Sphingomyelin (D18:1/14:0) | Sm (D18:1/14:0), Sphingomyelin [cytosol] → Sm (D18:1/14:0), Sphingomyelin [extracellular] | several | - | - | - Closed in the default model.
Transport of Sphingomyelin (D18:1/14:0), Vescicular Transport | Sm (D18:1/14:0), Sphingomyelin [extracellular] → Sm (D18:1/14:0), Sphingomyelin [cytosol] | several | 3.6.3.1 | - | 11581500, 10856719 Closed in the default model.
Transport of Sphingomyelin (D18:1/14:0), Active Transport | ATP [cytosol] + H2O [cytosol] + Sm (D18:1/14:0), Sphingomyelin [cytosol] → ADP [cytosol] + H+ [cytosol] + Pi [cytosol] + Sm (D18:1/14:0), Sphingomyelin [extracellular] | several | 3.6.3.44 | ABCB1 or ABCC1 | - Closed in the default model.
Transport of Sphingomyelin (D18:1/15:0) | Sm (D18:1/15:0), Sphingomyelin [cytosol] → Sm (D18:1/15:0), Sphingomyelin [extracellular] | several | - | - | - Closed in the default model.
Transport of Sphingomyelin (D18:1/15:0), Vescicular Transport | Sm (D18:1/15:0), Sphingomyelin [extracellular] → Sm (D18:1/15:0), Sphingomyelin [cytosol] | several | 3.6.3.1 | - | 11581500, 10856719 Closed in the default model.
Transport of Sphingomyelin (D18:1/15:0), Active Transport | ATP [cytosol] + H2O [cytosol] + Sm (D18:1/15:0), Sphingomyelin [cytosol] → ADP [cytosol] + H+ [cytosol] + Pi [cytosol] + Sm (D18:1/15:0), Sphingomyelin [extracellular] | several | 3.6.3.44 | ABCB1 or ABCC1 | - Closed in the default model.
Transport of Sphingomyelin (D18:1/16:0) | Sm (D18:1/16:0), Sphingomyelin [cytosol] → Sm (D18:1/16:0), Sphingomyelin [extracellular] | several | - | - | - Closed in the default model.
Transport of Sphingomyelin (D18:1/16:0), Vescicular Transport | Sm (D18:1/16:0), Sphingomyelin [extracellular] → Sm (D18:1/16:0), Sphingomyelin [cytosol] | several | 3.6.3.1 | - | 11581500, 10856719 Closed in the default model.
Transport of Sphingomyelin (D18:1/16:0), Active Transport | ATP [cytosol] + H2O [cytosol] + Sm (D18:1/16:0), Sphingomyelin [cytosol] → ADP [cytosol] + H+ [cytosol] + Pi [cytosol] + Sm (D18:1/16:0), Sphingomyelin [extracellular] | several | 3.6.3.44 | ABCB1 or ABCC1 | - Closed in the default model.
Transport of Sphingomyelin (D18:1/16:1) | Sm (D18:1/16:1), Sphingomyelin [cytosol] → Sm (D18:1/16:1), Sphingomyelin [extracellular] | several | - | - | - Closed in the default model.
Transport of Sphingomyelin (D18:1/16:1), Vescicular Transport | Sm (D18:1/16:1), Sphingomyelin [extracellular] → Sm (D18:1/16:1), Sphingomyelin [cytosol] | several | 3.6.3.1 | - | 11581500, 10856719 Closed in the default model.